A KEGG organism pathway
Organism: Klebsiella variicola At-22 (Prokaryotes > Bacteria > Enterobacteria > Klebsiella)
The steps and any description are KEGG's general ones. This genome's genes are matched to them by orthology.

## Reactions
  L-Tyrosine <=> 3-(4-Hydroxyphenyl)pyruvate. L-Tyrosine + 2-Oxoglutarate <=> 3-(4-Hydroxyphenyl)pyruvate + L-Glutamate (R00734, EC 2.6.1.1, 2.6.1.57, 2.6.1.9). Catalysed by aspartate aminotransferase: Kvar_1674, Kvar_3162, Kvar_4111; aspartate aminotransferase: Kvar_3421; histidinol-phosphate aminotransferase: Kvar_1578; aromatic-amino-acid transaminase: Kvar_2936, Kvar_4807.
  Prephenate => 3-(4-Hydroxyphenyl)pyruvate. Prephenate + NAD+ <=> 3-(4-Hydroxyphenyl)pyruvate + CO2 + NADH + H+ (R01728, EC 1.3.1.12). Catalysed by chorismate mutase / prephenate dehydrogenase: Kvar_1144.

This pathway is Novobiocin biosynthesis - Klebsiella variicola At-22.
KEGG pathway kva00401
Class: Metabolism > Biosynthesis of other secondary metabolites
